Pathway: Nucleotide metabolism - Tetragenococcus halophilus NBRC 12172
KEGG pathway thl01232
Organism: Tetragenococcus halophilus NBRC 12172 (Prokaryotes > Bacteria > Bacilli > Tetragenococcus)
The steps and any description are KEGG's general ones. This genome's genes are matched to them by orthology.
Class: Pathway map

Deoxyribonucleotide biosynthesis, ADP/GDP/CDP/UDP => dATP/dGTP/dCTP/dUTP (module M00053, complete in this genome)
1. ADP => dADP. dADP + Thioredoxin disulfide + H2O <=> Thioredoxin + ADP (R02017, EC 1.17.4.1). Catalysed by ribonucleoside-diphosphate reductase alpha chain: nrdE (TEH_10800), TEH_12520; ribonucleoside-diphosphate reductase beta chain: nrdF (TEH_10810).
2. dADP <=> dATP. ATP + dADP <=> ADP + dATP (R01137, EC 2.7.4.6). Catalysed by nucleoside-diphosphate kinase: ndk (TEH_00470).
3. New starting compound: GDP => dGDP. dGDP + Thioredoxin disulfide + H2O <=> GDP + Thioredoxin (R02019, EC 1.17.4.1). Catalysed by ribonucleoside-diphosphate reductase alpha chain: nrdE, TEH_12520; ribonucleoside-diphosphate reductase beta chain: nrdF.
4. dGDP <=> dGTP. ATP + dGDP <=> ADP + dGTP (R01857, EC 2.7.4.6). Catalysed by nucleoside-diphosphate kinase: ndk.
5. New starting compound: CDP => dCDP. dCDP + Thioredoxin disulfide + H2O <=> Thioredoxin + CDP (R02024, EC 1.17.4.1). Catalysed by ribonucleoside-diphosphate reductase alpha chain: nrdE, TEH_12520; ribonucleoside-diphosphate reductase beta chain: nrdF.
6. dCDP <=> dCTP. ATP + dCDP <=> ADP + dCTP (R02326, EC 2.7.4.6). Catalysed by nucleoside-diphosphate kinase: ndk.
7. New starting compound: UDP <=> dUDP. dUDP + Thioredoxin disulfide + H2O <=> Thioredoxin + UDP (R02018, EC 1.17.4.1). Catalysed by ribonucleoside-diphosphate reductase alpha chain: nrdE, TEH_12520; ribonucleoside-diphosphate reductase beta chain: nrdF.
8. dUDP <=> dUTP. ATP + dUDP <=> ADP + dUTP (R02331, EC 2.7.4.6). Catalysed by nucleoside-diphosphate kinase: ndk.

Pyrimidine deoxyribonucleotide biosynthesis, UDP => dTTP (module M00938, complete in this genome)
1. UDP <=> dUDP. Reaction R02018 (nrdE, TEH_12520, nrdF), as in step 7 of module M00053.
2. dUDP <=> dUTP. Reaction R02331 (ndk), as in step 8 of module M00053.
3. dUTP => dUMP. dUTP + H2O <=> dUMP + Diphosphate (R02100, EC 3.6.1.23). Catalysed by dUTP diphosphatase: dut (TEH_00200).
4. dUMP => dTMP. dUMP + 5,10-Methylenetetrahydrofolate <=> Dihydrofolate + dTMP (R02101, EC 2.1.1.45). Catalysed by thymidylate synthase: thyA (TEH_15930).
5. dTMP => dTDP. ATP + dTMP <=> ADP + dTDP (R02094, EC 2.7.4.9). Catalysed by dTMP kinase: tmk (TEH_07090).
6. dTDP <=> dTTP. ATP + dTDP <=> ADP + dTTP (R02093, EC 2.7.4.6). Catalysed by nucleoside-diphosphate kinase: ndk.

Guanine ribonucleotide biosynthesis, IMP => GDP,GTP (module M00050, complete in this genome)
1. IMP => Xanthosine 5'-phosphate. IMP + NAD+ + H2O <=> Xanthosine 5'-phosphate + NADH + H+ (R01130, EC 1.1.1.205). Catalysed by IMP dehydrogenase: guaB (TEH_25220).
2. Xanthosine 5'-phosphate => GMP. ATP + Xanthosine 5'-phosphate + Ammonia <=> AMP + Diphosphate + GMP (R01230, EC 6.3.5.2). Catalysed by GMP synthase (glutamine-hydrolysing): guaA (TEH_23060). Alternatively: ATP + Xanthosine 5'-phosphate + L-Glutamine + H2O <=> AMP + Diphosphate + GMP + L-Glutamate (R01231, EC 6.3.5.2). Catalysed by GMP synthase (glutamine-hydrolysing): guaA.
3. GMP <=> GDP. ATP + GMP <=> ADP + GDP (R00332, EC 2.7.4.8). Catalysed by guanylate kinase: gmk (TEH_00590).
4. GDP <=> GTP. ATP + GDP <=> ADP + GTP (R00330, EC 2.7.4.6). Catalysed by nucleoside-diphosphate kinase: ndk.

Pyrimidine ribonucleotide biosynthesis, UMP => UDP/UTP,CDP/CTP (module M00052, complete in this genome)
1. UMP <=> UDP. ATP + UMP <=> ADP + UDP (R00158, EC 2.7.4.22). Catalysed by uridylate kinase: pyrH (TEH_19660).
2. UDP <=> UTP. ATP + UDP <=> ADP + UTP (R00156, EC 2.7.4.6). Catalysed by nucleoside-diphosphate kinase: ndk.
3. UTP => CTP. ATP + UTP + Ammonia <=> ADP + Orthophosphate + CTP (R00571, EC 6.3.4.2). Catalysed by CTP synthase: pyrG (TEH_09860). Alternatively: ATP + UTP + L-Glutamine + H2O <=> ADP + Orthophosphate + CTP + L-Glutamate (R00573, EC 6.3.4.2). Catalysed by CTP synthase: pyrG.
4. CTP <=> CDP. ATP + CDP <=> ADP + CTP (R00570, EC 2.7.4.6). Catalysed by nucleoside-diphosphate kinase: ndk.

Adenine ribonucleotide biosynthesis, IMP => ADP,ATP (module M00049, complete in this genome)
1. IMP => N6-(1,2-Dicarboxyethyl)-AMP. GTP + IMP + L-Aspartate <=> GDP + Orthophosphate + N6-(1,2-Dicarboxyethyl)-AMP (R01135, EC 6.3.4.4). Catalysed by adenylosuccinate synthase: purA (TEH_00140).
2. N6-(1,2-Dicarboxyethyl)-AMP => AMP. N6-(1,2-Dicarboxyethyl)-AMP <=> Fumarate + AMP (R01083, EC 4.3.2.2). Catalysed by adenylosuccinate lyase: purB (TEH_15330).
3. AMP <=> ADP. ATP + AMP <=> 2 ADP (R00127, EC 2.7.4.3). Catalysed by adenylate kinase: adk (TEH_22600).
4. ADP <=> ATP. ATP + NDP <=> ADP + Nucleoside triphosphate (R00331, EC 2.7.4.6). Catalysed by nucleoside-diphosphate kinase: ndk.

Further reactions
- Inosine <=> Hypoxanthine. Inosine + Orthophosphate <=> Hypoxanthine + alpha-D-Ribose 1-phosphate (R01863, EC 2.4.2.1). Catalysed by purine-nucleoside phosphorylase: punA (TEH_22950); purine-nucleoside phosphorylase: deoD (TEH_22940).
- Guanosine <=> Guanine. Guanosine + Orthophosphate <=> Guanine + alpha-D-Ribose 1-phosphate (R02147, EC 2.4.2.1). Catalysed by purine-nucleoside phosphorylase: punA; purine-nucleoside phosphorylase: deoD.
- Adenine <=> AMP. AMP + Diphosphate <=> Adenine + 5-Phospho-alpha-D-ribose 1-diphosphate (R00190, EC 2.4.2.7). Catalysed by adenine phosphoribosyltransferase: apt (TEH_13410).
- Hypoxanthine => IMP. IMP + Diphosphate <=> Hypoxanthine + 5-Phospho-alpha-D-ribose 1-diphosphate (R01132, EC 2.4.2.8). Catalysed by hypoxanthine phosphoribosyltransferase: hpt (TEH_24500).
- GMP => IMP. IMP + Ammonia + NADP+ <=> GMP + NADPH + H+ (R01134, EC 1.7.1.7). Catalysed by GMP reductase: guaC (TEH_15310).
- Deoxyguanosine <=> Guanine. Deoxyguanosine + Orthophosphate <=> Guanine + 2-Deoxy-D-ribose 1-phosphate (R01969, EC 2.4.2.1). Catalysed by purine-nucleoside phosphorylase: punA; purine-nucleoside phosphorylase: deoD.
- Guanine => GMP. GMP + Diphosphate <=> Guanine + 5-Phospho-alpha-D-ribose 1-diphosphate (R01229, EC 2.4.2.22, 2.4.2.8). Catalysed by hypoxanthine phosphoribosyltransferase: hpt; xanthine phosphoribosyltransferase: xpt (TEH_15350).
- dGMP <=> dGDP. ATP + dGMP <=> ADP + dGDP (R02090, EC 2.7.4.8). Catalysed by guanylate kinase: gmk.
- Cytosine => Uracil. Cytosine + H2O <=> Uracil + Ammonia (R00974, EC 3.5.4.1). Catalysed by cytosine/creatinine deaminase: TEH_05430.
- Uracil => UMP. UMP + Diphosphate <=> Uracil + 5-Phospho-alpha-D-ribose 1-diphosphate (R00966, EC 2.4.2.9). Catalysed by uracil phosphoribosyltransferase: upp (TEH_01670); pyrimidine operon attenuation protein / uracil phosphoribosyltransferase: pyrR (TEH_13820).
- Uridine => UMP. ATP + Uridine <=> ADP + UMP (R00964, EC 2.7.1.48). Catalysed by uridine kinase: udk (TEH_01730).
- Uridine => UMP. GTP + Uridine <=> GDP + UMP (R00968, EC 2.7.1.48). Catalysed by uridine kinase: udk.
- Uridine <=> Uracil. Uridine + Orthophosphate <=> Uracil + alpha-D-Ribose 1-phosphate (R01876, EC 2.4.2.2). Catalysed by pyrimidine-nucleoside phosphorylase: pdp (TEH_23020).
- Cytidine => CMP. ATP + Cytidine <=> ADP + CMP (R00513, EC 2.7.1.48). Catalysed by uridine kinase: udk.
- CMP <=> CDP. ATP + CMP <=> ADP + CDP (R00512, EC 2.7.4.25). Catalysed by CMP/dCMP kinase: cmk (TEH_20040).
- Cytidine => CMP. GTP + Cytidine <=> GDP + CMP (R00517, EC 2.7.1.48). Catalysed by uridine kinase: udk.
- Cytidine => Uridine. Cytidine + H2O <=> Uridine + Ammonia (R01878, EC 3.5.4.5). Catalysed by cytidine deaminase: TEH_09350, cdd (TEH_23000).
- Cytidine <=> Cytosine. Cytidine + Orthophosphate <=> Cytosine + alpha-D-Ribose 1-phosphate (R02296, EC 2.4.2.2). Catalysed by pyrimidine-nucleoside phosphorylase: pdp.
- dCMP => dUMP. dCMP + H2O <=> dUMP + Ammonia (R01663, EC 3.5.4.12). Catalysed by dCMP deaminase: comEB (TEH_14480).
- dUMP => dUDP. ATP + dUMP <=> ADP + dUDP (R02098, EC 2.7.4.9). Catalysed by dTMP kinase: tmk.
- Deoxyuridine => dUMP. ATP + Deoxyuridine <=> ADP + dUMP (R02099, EC 2.7.1.21). Catalysed by thymidine kinase: tdk (TEH_01620).
- dCMP <=> dCDP. ATP + dCMP <=> ADP + dCDP (R01665, EC 2.7.4.25). Catalysed by CMP/dCMP kinase: cmk.
- Deoxycytidine => Deoxyuridine. Deoxycytidine + H2O <=> Deoxyuridine + Ammonia (R02485, EC 3.5.4.5). Catalysed by cytidine deaminase: TEH_09350, cdd.
- Thymidine => dTMP. ATP + Thymidine <=> ADP + dTMP (R01567, EC 2.7.1.21). Catalysed by thymidine kinase: tdk.
- Thymidine <=> Thymine. Thymidine + Orthophosphate <=> Thymine + 2-Deoxy-D-ribose 1-phosphate (R01570, EC 2.4.2.2). Catalysed by pyrimidine-nucleoside phosphorylase: pdp.
- Adenosine <=> Adenine. Adenosine + Orthophosphate <=> Adenine + alpha-D-Ribose 1-phosphate (R01561, EC 2.4.2.1). Catalysed by purine-nucleoside phosphorylase: punA; purine-nucleoside phosphorylase: deoD.
- Xanthine => Xanthosine 5'-phosphate. Xanthosine 5'-phosphate + Diphosphate <=> Xanthine + 5-Phospho-alpha-D-ribose 1-diphosphate (R02142, EC 2.4.2.22, 2.4.2.8). Catalysed by hypoxanthine phosphoribosyltransferase: hpt; xanthine phosphoribosyltransferase: xpt.
- Xanthosine <=> Xanthine. Xanthosine + Orthophosphate <=> Xanthine + alpha-D-Ribose 1-phosphate (R02297, EC 2.4.2.1). Catalysed by purine-nucleoside phosphorylase: punA; purine-nucleoside phosphorylase: deoD.
- ATP => dATP. ATP + Formate <=> dATP + CO2 + H2O (R11634, EC 1.1.98.6). Catalysed by ribonucleoside-triphosphate reductase (formate): nrdD (TEH_07180).
- GTP => dGTP. GTP + Formate <=> dGTP + CO2 + H2O (R11633, EC 1.1.98.6). Catalysed by ribonucleoside-triphosphate reductase (formate): nrdD.
- UTP => dUTP. UTP + Formate <=> dUTP + CO2 + H2O (R11635, EC 1.1.98.6). Catalysed by ribonucleoside-triphosphate reductase (formate): nrdD.
- CTP => dCTP. CTP + Formate <=> dCTP + CO2 + H2O (R11636, EC 1.1.98.6). Catalysed by ribonucleoside-triphosphate reductase (formate): nrdD.
- dIDP <=> dITP. ATP + dIDP <=> ADP + dITP (R03530, EC 2.7.4.6). Catalysed by nucleoside-diphosphate kinase: ndk.
- Deoxyinosine <=> Hypoxanthine. Deoxyinosine + Orthophosphate <=> Hypoxanthine + 2-Deoxy-D-ribose 1-phosphate (R02748, EC 2.4.2.1). Catalysed by purine-nucleoside phosphorylase: punA; purine-nucleoside phosphorylase: deoD.
- IDP <=> ITP. ATP + IDP <=> ADP + ITP (R00722, EC 2.7.4.6). Catalysed by nucleoside-diphosphate kinase: ndk.
- dAMP <=> dADP. ATP + dAMP <=> ADP + dADP (R01547, EC 2.7.4.3). Catalysed by adenylate kinase: adk.
- Deoxyadenosine <=> Adenine. Deoxyadenosine + Orthophosphate <=> Adenine + 2-Deoxy-D-ribose 1-phosphate (R02557, EC 2.4.2.1). Catalysed by purine-nucleoside phosphorylase: punA; purine-nucleoside phosphorylase: deoD.

Modules complete in this genome
- Adenine ribonucleotide biosynthesis, IMP => ADP,ATP (M00049)
- Guanine ribonucleotide biosynthesis, IMP => GDP,GTP (M00050)
- Pyrimidine ribonucleotide biosynthesis, UMP => UDP/UTP,CDP/CTP (M00052)
- Deoxyribonucleotide biosynthesis, ADP/GDP/CDP/UDP => dATP/dGTP/dCTP/dUTP (M00053)
- Pyrimidine deoxyribonucleotide biosynthesis, UDP => dTTP (M00938)
